One subsystem of SRR9221950.asm1 (Gibbons-Lab/2021_microbiome_course_data), a genome-scale metabolic model of an organism or community that the file does not name: 6 reactions and 3 genes.
The model file names no subsystems; reactions are grouped by the subsystem or pathway that their identifiers have in BiGG, VMH, KEGG or MetaCyc, so a group may be only a fragment of its pathway.

reaction | equation | compartment | EC | gene rule | PMID
HMEDS | 2-C-methyl-D-erythritol 2,4-cyclodiphosphate + 2 Reduced ferredoxin → 2 Oxidized ferredoxin + H2O + Hmbpp c | cytosol | - | k79_144_167 | -
HMEDR | 2 H+ + Hmbpp c + Nicotinamide adenine dinucleotide - reduced → H2O + Isopentenyl diphosphate + Nicotinamide adenine dinucleotide | cytosol | - | - | -
Decaprenyl synthase | Farnesyl diphosphate + 7 Isopentenyl diphosphate → All trans Decaprenyl diphosphate + 7 Diphosphate | cytosol | 2.5.1.91 | k79_108_14 or k79_128_18 | -
Undecaprenyl-diphosphate synthase | All trans Decaprenyl diphosphate + Isopentenyl diphosphate + H+ → Diphosphate + Undecaprenyl diphosphate | cytosol | - | k79_108_14 | -
IPDPUDCT | Geranylgeranyl diphosphate + 7 Isopentenyl diphosphate + H+ → 7 Diphosphate + Undecaprenyl diphosphate | cytosol | - | k79_108_14 | -
2C-methyl-D-erythritol 2,4 cyclodiphosphate dehydratase | 2-C-methyl-D-erythritol 2,4-cyclodiphosphate + H+ → 1-hydroxy-2-methyl-2-(E)-butenyl 4-diphosphate + H2O | cytosol | - | k79_144_167 | -

Genes: k79_108_14, k79_128_18, k79_144_167

Subsystem: Polyprenyl Metabolism